Proline Synthesis in [Mannheimia] succiniciproducens MBEL55E
Subsystem of Mannheimia succiniciproducens MBEL55E SEED model (ModelSEED/ProjectNotebooks), a genome-scale metabolic model of [Mannheimia] succiniciproducens MBEL55E. It holds 5 reactions and 4 genes.

1. ATP:L-glutamate 5-phosphotransferase (rxn00179), EC 2.7.2.11
   ATP + L-Glutamate + H+ <=> ADP + L-Glutamyl 5-phosphate  (cytosol)
   Genes: peg.1750

2. L-Glutamate-5-semialdehyde:NADP+ 5-oxidoreductase (phosphorylationg) (rxn02373), EC 1.2.1.41
   NADPH + L-Glutamyl 5-phosphate => NADP + Phosphate + L-Glutamate5-semialdehyde  (cytosol)
   Genes: peg.1508

3. L-Proline:NAD+ 5-oxidoreductase (rxn00929), EC 1.5.1.2
   NAD + L-Proline <=> NADH + H+ + 1-Pyrroline-5-carboxylate  (cytosol)
   Genes: peg.1689

4. L-Proline:NADP+ 5-oxidoreductase (rxn00931), EC 1.5.1.2
   NADP + L-Proline <=> NADPH + H+ + 1-Pyrroline-5-carboxylate  (cytosol)
   Genes: peg.1689

5. L-Glutamate:NADP+ oxidoreductase (deaminating) (rxn00184), EC 1.4.1.3
   H2O + NADP + L-Glutamate <=> NADPH + NH3 + 2-Oxoglutarate + H+  (cytosol)
   Genes: peg.188